A KEGG organism pathway
Organism: Gottschalkia acidurici (Prokaryotes > Bacteria > other Bacillota > Gottschalkia) (part 2 of 5)
Genes are placed on KEGG's reference pathway by orthology. The organism may not use every step.

[Reaction sequence 17]
(3) 5,10-Methenyltetrahydrofolate <=> 10-Formyltetrahydrofolate. 5,10-Methenyltetrahydrofolate + H2O <=> 10-Formyltetrahydrofolate + H+ (R01655, EC 3.5.4.9). Catalysed by methylenetetrahydrofolate dehydrogenase (NADP+) / methenyltetrahydrofolate cyclohydrolase: folD1, folD2; methenyltetrahydrofolate cyclohydrolase: fchA (Curi_c29160).
(4) 10-Formyltetrahydrofolate <=> Tetrahydrofolate. Tetrahydrofolate + Formate + ATP <=> ADP + Orthophosphate + 10-Formyltetrahydrofolate (R00943, EC 6.3.4.3). Catalysed by formate--tetrahydrofolate ligase: fhs (Curi_c03020).

[Reaction sequence 18]
(1) Glycine + Lipoylprotein <=> [Protein]-S8-aminomethyldihydrolipoyllysine + CO2 (R03425, EC 1.4.4.2). Catalysed by glycine cleavage system P protein (glycine dehydrogenase) subunit 1: gcvPA (Curi_c00760); glycine cleavage system P protein (glycine dehydrogenase) subunit 2: gcvPB (Curi_c00770).
(2) [Protein]-S8-aminomethyldihydrolipoyllysine + Tetrahydrofolate <=> Dihydrolipoylprotein + 5,10-Methylenetetrahydrofolate + Ammonia (R04125, EC 2.1.2.10). Catalysed by glycine cleavage system T protein (aminomethyltransferase): gcvT (Curi_c00740).
(3) Dihydrolipoylprotein <=> Lipoylprotein. Dihydrolipoylprotein + NAD+ <=> Lipoylprotein + NADH + H+ (R03815, EC 1.8.1.4). Catalysed by dihydrolipoyl dehydrogenase: lpd (Curi_c09790).
(4) From the substrate of step 2: Glycine + Tetrahydrofolate <=> Ammonia + 5,10-Methylenetetrahydrofolate. Glycine + Tetrahydrofolate + NAD+ <=> 5,10-Methylenetetrahydrofolate + Ammonia + CO2 + NADH + H+ (R01221, EC 1.4.1.27). Catalysed by glycine cleavage system P protein (glycine dehydrogenase) subunit 1: gcvPA; glycine cleavage system P protein (glycine dehydrogenase) subunit 2: gcvPB; dihydrolipoyl dehydrogenase: lpd; glycine cleavage system T protein (aminomethyltransferase): gcvT; glycine cleavage system H protein: gcvH (Curi_c00750).

[Reaction sequence 19]
(1) 3-Methyl-2-oxobutanoic acid + Acetyl-CoA <=> alpha-Isopropylmalate. alpha-Isopropylmalate + CoA <=> Acetyl-CoA + 3-Methyl-2-oxobutanoic acid + H2O (R01213, EC 2.3.3.13). Catalysed by 2-isopropylmalate synthase: leuA1 (Curi_c07490), leuA2 (Curi_c12150), leuA3 (Curi_c12330).
(2) alpha-Isopropylmalate => (2R,3S)-3-Isopropylmalate. alpha-Isopropylmalate <=> 2-Isopropylmaleate + H2O (R03968, EC 4.2.1.33). Catalysed by 3-isopropylmalate/(R)-2-methylmalate dehydratase large subunit: leuC (Curi_c12300); 3-isopropylmalate/(R)-2-methylmalate dehydratase small subunit: leuD (Curi_c12290). Then: (2R,3S)-3-Isopropylmalate <=> 2-Isopropylmaleate + H2O (R04001, EC 4.2.1.33). Catalysed by 3-isopropylmalate/(R)-2-methylmalate dehydratase large subunit: leuC; 3-isopropylmalate/(R)-2-methylmalate dehydratase small subunit: leuD.
(3) (2R,3S)-3-Isopropylmalate <=> 4-Methyl-2-oxopentanoate. (2R,3S)-3-Isopropylmalate + NAD+ <=> (2S)-2-Isopropyl-3-oxosuccinate + NADH + H+ (R04426, EC 1.1.1.85). Catalysed by 3-isopropylmalate dehydrogenase: leuB (Curi_c12310). Then: 4-Methyl-2-oxopentanoate + CO2 <=> (2S)-2-Isopropyl-3-oxosuccinate (R01652). Non-enzymatic.

[Reaction sequence 20 (genes listed for only part of it)]
(1) Acetyl-CoA <=> Malonyl-CoA. ATP + Acetyl-CoA + HCO3- <=> ADP + Orthophosphate + Malonyl-CoA (R00742, EC 6.4.1.2). Catalysed by acetyl-CoA carboxylase, biotin carboxylase subunit: accC (Curi_c23970); acetyl-CoA carboxylase carboxyl transferase subunit alpha: accA (Curi_c23950); acetyl-CoA carboxylase carboxyl transferase subunit beta: accD (Curi_c23960); acetyl-CoA carboxylase biotin carboxyl carrier protein: accB (Curi_c23980).
(2) Malonyl-CoA <=> Malonyl-[acyl-carrier protein]. Malonyl-CoA + Acyl-carrier protein <=> CoA + Malonyl-[acyl-carrier protein] (R01626, EC 2.3.1.39). Catalysed by [acyl-carrier-protein] S-malonyltransferase: fabD (Curi_c16330).
(3) From the substrate of step 1: Acetyl-CoA <=> Acetyl-[acyl-carrier protein]. Reaction R01624. No gene is listed for this step.
(4) Acetyl-[acyl-carrier protein] + Malonyl-[acyl-carrier protein] <=> Acetoacetyl-[acp]. Reaction R04355 (fabF), as in step 1 of reaction sequence 1.
  Alternative to steps 3-4: Acetyl-CoA + Malonyl-[acyl-carrier protein] <=> Acetoacetyl-[acp]. Acetyl-CoA + Malonyl-[acyl-carrier protein] <=> Acetoacetyl-[acp] + CoA + CO2 (R10707, EC 2.3.1.180). Catalysed by 3-oxoacyl-[acyl-carrier-protein] synthase III: fabH1 (Curi_c16350), fabH2 (Curi_c24590).

[Reaction sequence 21 (genes listed for only part of it)]
(1) Pyruvate + Thiamin diphosphate => 2-(alpha-Hydroxyethyl)thiamine diphosphate. Pyruvate + Thiamin diphosphate <=> 2-(alpha-Hydroxyethyl)thiamine diphosphate + CO2 (R00014, EC 2.2.1.6). Catalysed by acetolactate synthase I/II/III large subunit: ilvB1, ilvB2; acetolactate synthase I/III small subunit: ilvH.
(2) 2-(alpha-Hydroxyethyl)thiamine diphosphate + Enzyme N6-(lipoyl)lysine => [Dihydrolipoyllysine-residue acetyltransferase] S-acetyldihydrolipoyllysine + Thiamin diphosphate. Reaction R03270. No gene is listed for this step.
(3) [Dihydrolipoyllysine-residue acetyltransferase] S-acetyldihydrolipoyllysine => Acetyl-CoA + Enzyme N6-(dihydrolipoyl)lysine. Reaction R02569. No gene is listed for this step.
  Alternative to steps 1-3: Pyruvate <=> Acetyl-CoA. Pyruvate + CoA + NAD+ <=> Acetyl-CoA + CO2 + NADH + H+ (R00209, EC 1.2.1.104). Catalysed by dihydrolipoyl dehydrogenase: lpd. Alternatively: 2 Reduced ferredoxin + Acetyl-CoA + CO2 + 2 H+ <=> 2 Oxidized ferredoxin + Pyruvate + CoA (R01196, EC 1.2.7.1). Catalysed by pyruvate-ferredoxin/flavodoxin oxidoreductase: por1 (Curi_c20330), por2 (Curi_c21330). Alternatively: Pyruvate + CoA + Oxidized flavodoxin <=> Acetyl-CoA + CO2 + Reduced flavodoxin (R10866, EC 1.2.8.1). Catalysed by pyruvate-ferredoxin/flavodoxin oxidoreductase: por1, por2.
(4) Enzyme N6-(dihydrolipoyl)lysine <=> Enzyme N6-(lipoyl)lysine. Enzyme N6-(dihydrolipoyl)lysine + NAD+ <=> Enzyme N6-(lipoyl)lysine + NADH + H+ (R07618, EC 1.8.1.4). Catalysed by dihydrolipoyl dehydrogenase: lpd.

[Reaction sequence 22]
(1) Octanoyl-[acp] <=> [Lipoyl-carrier protein E2]-N6-octanoyl-L-lysine. Octanoyl-[acp] + Lipoyl-carrier protein E2 <=> [Lipoyl-carrier protein E2]-N6-octanoyl-L-lysine + Acyl-carrier protein (R12427, EC 2.3.1.181). Catalysed by lipoyl(octanoyl) transferase: lipB (Curi_c00780).
(2) [Lipoyl-carrier protein E2]-N6-octanoyl-L-lysine <=> Enzyme N6-(dihydrolipoyl)lysine. [Lipoyl-carrier protein E2]-N6-octanoyl-L-lysine + [Fe-S] cluster scaffold protein carrying a [4Fe-4S]2+ cluster + 2 S-Adenosyl-L-methionine + 2 Reduced [2Fe-2S] ferredoxin + 8 H+ <=> Enzyme N6-(dihydrolipoyl)lysine + [Fe-S] cluster scaffold protein + 2 Hydrogen sulfide + 4 Fe2+ + 2 L-Methionine + 2 5'-Deoxyadenosine + 2 Oxidized [2Fe-2S] ferredoxin (R12423, EC 2.8.1.8). Catalysed by lipoyl synthase: lipA (Curi_c00790).
(3) From the substrate of step 1: Octanoyl-[acp] <=> [Glycine cleavage system H]-N6-octanoyl-L-lysine. Octanoyl-[acp] + Glycine cleavage system H <=> [Glycine cleavage system H]-N6-octanoyl-L-lysine + Acyl-carrier protein (R12428, EC 2.3.1.181). Catalysed by lipoyl(octanoyl) transferase: lipB.
(4) [Glycine cleavage system H]-N6-octanoyl-L-lysine <=> Dihydrolipoylprotein. [Glycine cleavage system H]-N6-octanoyl-L-lysine + [Fe-S] cluster scaffold protein carrying a [4Fe-4S]2+ cluster + 2 S-Adenosyl-L-methionine + 2 Reduced [2Fe-2S] ferredoxin + 8 H+ <=> Dihydrolipoylprotein + [Fe-S] cluster scaffold protein + 2 Hydrogen sulfide + 4 Fe2+ + 2 L-Methionine + 2 5'-Deoxyadenosine + 2 Oxidized [2Fe-2S] ferredoxin (R12424, EC 2.8.1.8). Catalysed by lipoyl synthase: lipA.

[Reaction sequence 23]
(1) 5-(2-Hydroxyethyl)-4-methylthiazole <=> 4-Methyl-5-(2-phosphooxyethyl)thiazole. ATP + 5-(2-Hydroxyethyl)-4-methylthiazole <=> ADP + 4-Methyl-5-(2-phosphooxyethyl)thiazole (R04448, EC 2.7.1.50). Catalysed by hydroxyethylthiazole kinase: thiM (Curi_c17730).
(2) New starting compound: 4-Amino-5-hydroxymethyl-2-methylpyrimidine <=> 4-Amino-2-methyl-5-(phosphooxymethyl)pyrimidine. ATP + 4-Amino-5-hydroxymethyl-2-methylpyrimidine <=> ADP + 4-Amino-2-methyl-5-(phosphooxymethyl)pyrimidine (R03471, EC 2.7.1.49). Catalysed by hydroxymethylpyrimidine/phosphomethylpyrimidine kinase: thiD (Curi_c17720).
(3) 4-Amino-2-methyl-5-(phosphooxymethyl)pyrimidine <=> 4-Amino-5-hydroxymethyl-2-methylpyrimidine diphosphate. ATP + 4-Amino-2-methyl-5-(phosphooxymethyl)pyrimidine <=> ADP + 4-Amino-5-hydroxymethyl-2-methylpyrimidine diphosphate (R04509, EC 2.7.4.7). Catalysed by hydroxymethylpyrimidine/phosphomethylpyrimidine kinase: thiD.
(4) 4-Amino-5-hydroxymethyl-2-methylpyrimidine diphosphate + 4-Methyl-5-(2-phosphooxyethyl)thiazole <=> Thiamin monophosphate. 4-Amino-5-hydroxymethyl-2-methylpyrimidine diphosphate + 4-Methyl-5-(2-phosphooxyethyl)thiazole <=> Diphosphate + Thiamin monophosphate (R03223, EC 2.5.1.3). Catalysed by thiamine-phosphate pyrophosphorylase: thiE (Curi_c11640).

[Reaction sequence 24]
(1) L-Glutamate <=> L-Glutamyl 5-phosphate. ATP + L-Glutamate <=> ADP + L-Glutamyl 5-phosphate (R00239, EC 2.7.2.11). Catalysed by glutamate 5-kinase: proB (Curi_c11860).
(2) L-Glutamyl 5-phosphate <=> L-Glutamate 5-semialdehyde. L-Glutamate 5-semialdehyde + Orthophosphate + NADP+ <=> L-Glutamyl 5-phosphate + NADPH + H+ (R03313, EC 1.2.1.41). Catalysed by glutamate-5-semialdehyde dehydrogenase: proA (Curi_c11870).
(3) L-Glutamate 5-semialdehyde <=> (S)-1-Pyrroline-5-carboxylate. L-Glutamate 5-semialdehyde <=> (S)-1-Pyrroline-5-carboxylate + H2O (R03314). Non-enzymatic.
(4) (S)-1-Pyrroline-5-carboxylate <=> L-Proline. L-Proline + NADP+ <=> (S)-1-Pyrroline-5-carboxylate + NADPH + H+ (R01251, EC 1.5.1.2). Catalysed by pyrroline-5-carboxylate reductase: proC (Curi_c24110).

[Reaction sequence 25]
(1) Phosphatidate <=> CDP-diacylglycerol. CTP + Phosphatidate <=> Diphosphate + CDP-diacylglycerol (R01799, EC 2.7.7.41). Catalysed by phosphatidate cytidylyltransferase: cdsA (Curi_c15660).
(2) CDP-diacylglycerol <=> Phosphatidylserine. CDP-diacylglycerol + L-Serine <=> CMP + Phosphatidylserine (R01800, EC 2.7.8.8). Catalysed by CDP-diacylglycerol---serine O-phosphatidyltransferase: pssA (Curi_c10670).
(3) Phosphatidylserine <=> Phosphatidylethanolamine. Phosphatidylserine <=> Phosphatidylethanolamine + CO2 (R02055, EC 4.1.1.65). Catalysed by phosphatidylserine decarboxylase: psd (Curi_c08320).

[Reaction sequence 26]
(1) Carbamoyl phosphate + L-Ornithine <=> L-Citrulline. Carbamoyl phosphate + L-Ornithine <=> Orthophosphate + L-Citrulline (R01398, EC 2.1.3.3). Catalysed by ornithine carbamoyltransferase: argF (Curi_c18410).
(2) L-Citrulline + L-Aspartate <=> N-(L-Arginino)succinate. ATP + L-Citrulline + L-Aspartate <=> AMP + Diphosphate + N-(L-Arginino)succinate (R01954, EC 6.3.4.5). Catalysed by argininosuccinate synthase: argG (Curi_c06880).
(3) N-(L-Arginino)succinate <=> L-Arginine + Fumarate. N-(L-Arginino)succinate <=> Fumarate + L-Arginine (R01086, EC 4.3.2.1). Catalysed by argininosuccinate lyase: argH (Curi_c06890).

[Reaction sequence 27 (genes listed for only part of it)]
(1) D-Glucose 1-phosphate <=> UDP-glucose. Reaction R00289. No gene is listed for this step.
(2) UDP-glucose <=> Amylose. Reaction R00292. No gene is listed for this step.
(3) From the substrate of step 1: D-Glucose 1-phosphate <=> ADP-glucose. ATP + D-Glucose 1-phosphate <=> Diphosphate + ADP-glucose (R00948, EC 2.7.7.27). Catalysed by glucose-1-phosphate adenylyltransferase: glgC (Curi_c05970), glgD (Curi_c05980).
(4) ADP-glucose <=> Amylose. ADP-glucose + Amylose <=> ADP + Amylose (R02421, EC 2.4.1.21). Catalysed by starch synthase: glgA (Curi_c05990).
(5) Amylose <=> Starch (R02110, EC 2.4.1.18). Catalysed by 1,4-alpha-glucan branching enzyme: glgB (Curi_c05950).

[Reaction sequence 28]
(1) L-Serine <=> O-Acetyl-L-serine. L-Serine + Acetyl-CoA <=> O-Acetyl-L-serine + CoA (R00586, EC 2.3.1.30). Catalysed by serine O-acetyltransferase: cysE (Curi_c22880).
(2) O-Acetyl-L-serine + Hydrogen sulfide <=> L-Cysteine. O-Acetyl-L-serine + Hydrogen sulfide <=> L-Cysteine + Acetate (R00897, EC 2.5.1.47). Catalysed by cysteine synthase: cysK (Curi_c21690).

[Reaction sequence 29 (genes listed for only part of it)]
(1) Putrescine <=> N-Acetylputrescine. Reaction R01156. No gene is listed for this step.
(2) N-Acetylputrescine <=> N4-Acetylaminobutanal. N-Acetylputrescine + H2O + Oxygen <=> N4-Acetylaminobutanal + Ammonia + Hydrogen peroxide (R04025, EC 1.4.3.4). Catalysed by monoamine oxidase: Curi_c01640.
(3) N4-Acetylaminobutanal <=> 4-Acetamidobutanoate. N4-Acetylaminobutanal + NAD+ + H2O <=> 4-Acetamidobutanoate + NADH + H+ (R05050, EC 1.2.1.3). Catalysed by aldehyde dehydrogenase (NAD+): alkH (Curi_c27520).
(4) 4-Acetamidobutanoate <=> 4-Aminobutanoate. Reaction R01987. No gene is listed for this step.

[Reaction sequence 30]
(1) Acetyl-CoA <=> Acetyl phosphate. Acetyl-CoA + Orthophosphate <=> CoA + Acetyl phosphate (R00230, EC 2.3.1.8). Catalysed by putative phosphotransacetylase: pduL (Curi_c12550).
(2) Acetyl phosphate <=> Acetate. ATP + Acetate <=> ADP + Acetyl phosphate (R00315, EC 2.7.2.1). Catalysed by acetate kinase: ackA (Curi_c16390).

[Reaction sequence 31 (genes listed for only part of it)]
(1) CO2 + D-Ribulose 1,5-bisphosphate <=> 3-Phospho-D-glycerate. Reaction R00024. No gene is listed for this step.
(2) 3-Phospho-D-glycerate <=> 3-Phospho-D-glyceroyl phosphate. Reaction R01512 (pgk), as in step 3 of reaction sequence 9.
(3) 3-Phospho-D-glyceroyl phosphate <=> D-Glyceraldehyde 3-phosphate. Reaction R01061 (gapA), as in step 2 of reaction sequence 9.
(4) D-Glyceraldehyde 3-phosphate <=> Glycerone phosphate. Reaction R01015 (tpiA), as in step 1 of reaction sequence 9.
(5) D-Glyceraldehyde 3-phosphate + Glycerone phosphate <=> D-Fructose 1,6-bisphosphate. D-Fructose 1,6-bisphosphate <=> Glycerone phosphate + D-Glyceraldehyde 3-phosphate (R01068, EC 4.1.2.13). Catalysed by fructose-bisphosphate aldolase, class II: fba (Curi_c01780).
(6) D-Fructose 1,6-bisphosphate <=> D-Fructose 6-phosphate. D-Fructose 1,6-bisphosphate + H2O <=> D-Fructose 6-phosphate + Orthophosphate (R00762, EC 3.1.3.11). Catalysed by fructose-1,6-bisphosphatase II: glpX (Curi_c01800); fructose-1,6-bisphosphatase III: fbp (Curi_c27900).
(7) D-Fructose 6-phosphate + D-Glyceraldehyde 3-phosphate <=> D-Erythrose 4-phosphate + D-Xylulose 5-phosphate. Reaction R01067 (Curi_c20740, Curi_c20750), as in step 1 of reaction sequence 13.
(8) D-Erythrose 4-phosphate + Glycerone phosphate <=> Sedoheptulose 1,7-bisphosphate. Sedoheptulose 1,7-bisphosphate <=> Glycerone phosphate + D-Erythrose 4-phosphate (R01829, EC 4.1.2.13). Catalysed by fructose-bisphosphate aldolase, class II: fba.
(9) From the product of step 7: D-Erythrose 4-phosphate + D-Fructose 6-phosphate <=> Sedoheptulose 7-phosphate + D-Glyceraldehyde 3-phosphate. Reaction R08575 (tal), as in step 2 of reaction sequence 13.
(10) From the product of step 8: Sedoheptulose 1,7-bisphosphate <=> Sedoheptulose 7-phosphate. Reaction R01845. No gene is listed for this step.
(11) Sedoheptulose 7-phosphate + D-Glyceraldehyde 3-phosphate <=> D-Ribose 5-phosphate + D-Xylulose 5-phosphate. Reaction R01641 (Curi_c20740, Curi_c20750), as in step 3 of reaction sequence 13.
(12) D-Ribose 5-phosphate <=> D-Ribulose 5-phosphate. Reaction R01056 (rpiB), as in step 5 of reaction sequence 13.
(13) From the product of step 11: D-Xylulose 5-phosphate <=> D-Ribulose 5-phosphate. Reaction R01529 (rpe), as in step 4 of reaction sequence 13.
(14) D-Ribulose 5-phosphate <=> D-Ribulose 1,5-bisphosphate. Reaction R01523. No gene is listed for this step.

[Reaction sequence 32 (genes listed for only part of it)]
(1) Uroporphyrinogen III <=> Precorrin 2. 2 S-Adenosyl-L-methionine + Uroporphyrinogen III <=> 2 S-Adenosyl-L-homocysteine + Precorrin 2 (R03194, EC 2.1.1.107). Catalysed by uroporphyrinogen III methyltransferase / synthase: hemD (Curi_c24660).
(2) Precorrin 2 <=> Sirohydrochlorin. Precorrin 2 + NAD+ <=> Sirohydrochlorin + NADH + H+ (R03947, EC 1.3.1.76). Catalysed by precorrin-2 dehydrogenase: sirC (Curi_c24680).
(3) Sirohydrochlorin <=> Cobalt-sirohydrochlorin. Reaction R05807. No gene is listed for this step.
(4) Cobalt-sirohydrochlorin <=> Cobalt-factor III. Cobalt-sirohydrochlorin + S-Adenosyl-L-methionine <=> Cobalt-factor III + S-Adenosyl-L-homocysteine (R05808, EC 2.1.1.151). Catalysed by precorrin-2/cobalt-factor-2 C20-methyltransferase: cbiL (Curi_c24740).
(5) Cobalt-factor III <=> Cobalt-precorrin 4. S-Adenosyl-L-methionine + Cobalt-factor III + Reduced acceptor <=> S-Adenosyl-L-homocysteine + Cobalt-precorrin 4 + Acceptor (R11580, EC 2.1.1.272). Catalysed by precorrin-3B C17-methyltransferase / cobalt-factor III methyltransferase: cbiH (Curi_c24710).
(6) Cobalt-precorrin 4 <=> Cobalt-precorrin 5A. Cobalt-precorrin 4 + S-Adenosyl-L-methionine <=> Cobalt-precorrin 5A + S-Adenosyl-L-homocysteine (R05810, EC 2.1.1.271). Catalysed by precorrin-4/cobalt-precorrin-4 C11-methyltransferase: cbiF (Curi_c24730).
(7) Cobalt-precorrin 5A <=> Cobalt-precorrin 5B. Cobalt-precorrin 5A + H2O <=> Cobalt-precorrin 5B + Acetaldehyde (R07772, EC 3.7.1.12). Catalysed by cobalt-precorrin 5A hydrolase: cbiG (Curi_c24720).
(8) Cobalt-precorrin 5B <=> Cobalt-precorrin 6. Cobalt-precorrin 5B + S-Adenosyl-L-methionine <=> Cobalt-precorrin 6 + S-Adenosyl-L-homocysteine (R07773, EC 2.1.1.195). Catalysed by cobalt-precorrin-5B (C1)-methyltransferase: cbiD (Curi_c24900).
(9) Cobalt-precorrin 6 <=> Cobalt-dihydro-precorrin 6. Cobalt-precorrin 6 + NADH + H+ <=> Cobalt-dihydro-precorrin 6 + NAD+ (R05812, EC 1.3.1.106). Catalysed by precorrin-6A/cobalt-precorrin-6A reductase: cbiJ (Curi_c24700).
(10) Cobalt-dihydro-precorrin 6 <=> Cobalt-precorrin 7. Cobalt-dihydro-precorrin 6 + S-Adenosyl-L-methionine <=> Cobalt-precorrin 7 + S-Adenosyl-L-homocysteine + CO2 (R07774, EC 2.1.1.196). Catalysed by cobalt-precorrin-6B (C15)-methyltransferase: cbiT (Curi_c24750).
(11) Cobalt-precorrin 7 <=> Cobalt-precorrin 8. Cobalt-precorrin 7 + S-Adenosyl-L-methionine <=> Cobalt-precorrin 8 + S-Adenosyl-L-homocysteine (R07775, EC 2.1.1.289). Catalysed by cobalt-precorrin-7 (C5)-methyltransferase: cbiE (Curi_c24890).
(12) Cobalt-precorrin 8 <=> Cobyrinate (R05814, EC 5.4.99.60). Catalysed by precorrin-8X/cobalt-precorrin-8 methylmutase: cbiC (Curi_c24910).
(13) Cobyrinate <=> Cob(II)yrinate a,c diamide. Reaction R05815. No gene is listed for this step.

[Reaction sequence 33 (genes listed for only part of it)]
(1) GTP <=> Formamidopyrimidine nucleoside triphosphate. GTP + H2O <=> Formamidopyrimidine nucleoside triphosphate (R00428, EC 3.5.4.16). Catalysed by GTP cyclohydrolase IA: folE (Curi_c21070).
(2) Formamidopyrimidine nucleoside triphosphate <=> 2,5-Diaminopyrimidine nucleoside triphosphate. Formamidopyrimidine nucleoside triphosphate + H2O <=> 2,5-Diaminopyrimidine nucleoside triphosphate + Formate (R05046, EC 3.5.4.16). Catalysed by GTP cyclohydrolase IA: folE.
(3) 2,5-Diaminopyrimidine nucleoside triphosphate <=> 2,5-Diamino-6-(5'-triphosphoryl-3',4'-trihydroxy-2'-oxopentyl)-amino-4-oxopyrimidine (R05048, EC 3.5.4.16). Catalysed by GTP cyclohydrolase IA: folE.
(4) 2,5-Diamino-6-(5'-triphosphoryl-3',4'-trihydroxy-2'-oxopentyl)-amino-4-oxopyrimidine <=> 7,8-Dihydroneopterin 3'-triphosphate. 7,8-Dihydroneopterin 3'-triphosphate + H2O <=> 2,5-Diamino-6-(5'-triphosphoryl-3',4'-trihydroxy-2'-oxopentyl)-amino-4-oxopyrimidine (R04639, EC 3.5.4.16). Catalysed by GTP cyclohydrolase IA: folE.
(5) 7,8-Dihydroneopterin 3'-triphosphate <=> Dihydroneopterin phosphate. Reaction R04638. No gene is listed for this step.
(6) Dihydroneopterin phosphate <=> 7,8-Dihydroneopterin. Reaction R04621. No gene is listed for this step.
  Alternative to steps 5-6: 7,8-Dihydroneopterin 3'-triphosphate <=> 7,8-Dihydroneopterin. 7,8-Dihydroneopterin 3'-triphosphate + 3 H2O <=> 7,8-Dihydroneopterin + 3 Orthophosphate (R04620, EC 3.1.3.1). Catalysed by alkaline phosphatase: phoB (Curi_c02170), Curi_c20870.
(7) 7,8-Dihydroneopterin <=> 6-(Hydroxymethyl)-7,8-dihydropterin. 7,8-Dihydroneopterin <=> Glycolaldehyde + 6-(Hydroxymethyl)-7,8-dihydropterin (R03504, EC 4.1.2.25). Catalysed by 7,8-dihydroneopterin aldolase/epimerase/oxygenase: folB (Curi_c21050).
(8) 6-(Hydroxymethyl)-7,8-dihydropterin <=> 6-Hydroxymethyl-7,8-dihydropterin diphosphate. ATP + 6-(Hydroxymethyl)-7,8-dihydropterin <=> AMP + 6-Hydroxymethyl-7,8-dihydropterin diphosphate (R03503, EC 2.7.6.3). Catalysed by 2-amino-4-hydroxy-6-hydroxymethyldihydropteridine diphosphokinase: folK (Curi_c21040).
(9) From the product of step 7: 6-(Hydroxymethyl)-7,8-dihydropterin <=> Dihydropteroate. 6-(Hydroxymethyl)-7,8-dihydropterin + 4-Aminobenzoate <=> Dihydropteroate + H2O (R03066, EC 2.5.1.15). Catalysed by dihydropteroate synthase: folP (Curi_c21060).
(10) From the product of step 8: 6-Hydroxymethyl-7,8-dihydropterin diphosphate <=> Dihydropteroate. 6-Hydroxymethyl-7,8-dihydropterin diphosphate + 4-Aminobenzoate <=> Diphosphate + Dihydropteroate (R03067, EC 2.5.1.15). Catalysed by dihydropteroate synthase: folP.
(11) Dihydropteroate <=> Dihydrofolate. ATP + Dihydropteroate + L-Glutamate <=> ADP + Orthophosphate + Dihydrofolate (R02237, EC 6.3.2.12, 6.3.2.17). Catalysed by dihydrofolate synthase / folylpolyglutamate synthase: folC (Curi_c08230).
(12) Dihydrofolate <=> Tetrahydrofolate. Reaction R00936 or R00939. No gene is listed for this step.

[Reaction sequence 34 (genes listed for only part of it)]
(1) alpha-D-Glucose <=> alpha-D-Glucose 6-phosphate. Reaction R01786 or R02189 or R09085. No gene is listed for this step.
(2) alpha-D-Glucose 6-phosphate <=> D-Fructose 6-phosphate (R13199, EC 5.3.1.9). Catalysed by glucose-6-phosphate isomerase: pgiB (Curi_c05940).
(3) D-Fructose 6-phosphate <=> D-Fructose 1,6-bisphosphate. ATP + D-Fructose 6-phosphate <=> ADP + D-Fructose 1,6-bisphosphate (R00756, EC 2.7.1.11). Catalysed by 6-phosphofructokinase 1: pfkA (Curi_c20210).
(4) D-Fructose 1,6-bisphosphate <=> Glycerone phosphate + D-Glyceraldehyde 3-phosphate. Reaction R01068 (fba), as in step 5 of reaction sequence 31.
(5) Glycerone phosphate <=> D-Glyceraldehyde 3-phosphate. Reaction R01015 (tpiA), as in step 1 of reaction sequence 9.
(6) D-Glyceraldehyde 3-phosphate <=> 3-Phospho-D-glyceroyl phosphate. Reaction R01061 (gapA), as in step 2 of reaction sequence 9.
(7) 3-Phospho-D-glyceroyl phosphate <=> 3-Phospho-D-glycerate. Reaction R01512 (pgk), as in step 3 of reaction sequence 9.
(8) 3-Phospho-D-glycerate <=> 2-Phospho-D-glycerate. Reaction R01518 (gpmI), as in step 4 of reaction sequence 9.
(9) 2-Phospho-D-glycerate <=> Phosphoenolpyruvate. Reaction R00658 (eno), as in step 5 of reaction sequence 9.
(10) Phosphoenolpyruvate <=> Pyruvate. Reaction R00200 (pyk), as in step 6 of reaction sequence 9.

[Reaction sequence 35 (genes listed for only part of it)]
(1) Cob(II)yrinate a,c diamide <=> Adenosyl cobyrinate a,c diamide. Reaction R12184. No gene is listed for this step.
(2) Adenosyl cobyrinate a,c diamide <=> Adenosyl cobyrinate hexaamide. Adenosyl cobyrinate a,c diamide + 4 L-Glutamine + 4 ATP + 4 H2O <=> Adenosyl cobyrinate hexaamide + 4 L-Glutamate + 4 Orthophosphate + 4 ADP (R05225, EC 6.3.5.10). Catalysed by adenosylcobyric acid synthase: cobQ (Curi_c05760).
(3) Adenosyl cobyrinate hexaamide <=> Adenosyl cobinamide. ATP + Adenosyl cobyrinate hexaamide + (R)-1-Aminopropan-2-ol <=> ADP + Orthophosphate + Adenosyl cobinamide (R07302, EC 6.3.1.10). Catalysed by adenosylcobinamide-phosphate synthase: cobD (Curi_c05770).
(4) Adenosyl cobinamide <=> Adenosyl cobinamide phosphate. Adenosyl cobinamide + ATP <=> Adenosyl cobinamide phosphate + ADP (R05221, EC 2.7.1.156). Catalysed by adenosylcobinamide kinase / adenosylcobinamide-phosphate guanylyltransferase: cobU (Curi_c05790). Alternatively: Adenosyl cobinamide + GTP <=> Adenosyl cobinamide phosphate + GDP (R06558, EC 2.7.1.156). Catalysed by adenosylcobinamide kinase / adenosylcobinamide-phosphate guanylyltransferase: cobU.
  Alternative to steps 3-4: Adenosyl cobyrinate hexaamide <=> Adenosyl cobinamide phosphate. Adenosyl cobyrinate hexaamide + D-1-Aminopropan-2-ol O-phosphate + ATP <=> Adenosyl cobinamide phosphate + ADP + Orthophosphate (R06529, EC 6.3.1.10). Catalysed by adenosylcobinamide-phosphate synthase: cobD.
(5) Adenosyl cobinamide phosphate <=> Adenosine-GDP-cobinamide. Adenosyl cobinamide phosphate + GTP <=> Adenosine-GDP-cobinamide + Diphosphate (R05222, EC 2.7.7.62). Catalysed by adenosylcobinamide kinase / adenosylcobinamide-phosphate guanylyltransferase: cobU.
(6) New starting compound: Dimethylbenzimidazole <=> N1-(5-Phospho-alpha-D-ribosyl)-5,6-dimethylbenzimidazole. Nicotinate D-ribonucleotide + Dimethylbenzimidazole <=> Nicotinate + N1-(5-Phospho-alpha-D-ribosyl)-5,6-dimethylbenzimidazole + H+ (R04148, EC 2.4.2.21). Catalysed by nicotinate-nucleotide--dimethylbenzimidazole phosphoribosyltransferase: cobT (Curi_c26530).
(7) N1-(5-Phospho-alpha-D-ribosyl)-5,6-dimethylbenzimidazole <=> alpha-Ribazole. N1-(5-Phospho-alpha-D-ribosyl)-5,6-dimethylbenzimidazole + H2O <=> alpha-Ribazole + Orthophosphate (R04594, EC 3.1.3.73). Catalysed by alpha-ribazole phosphatase: gpmA (Curi_c05740).
(8) Adenosine-GDP-cobinamide + alpha-Ribazole <=> Cobamide coenzyme. Cobamide coenzyme + GMP <=> Adenosine-GDP-cobinamide + alpha-Ribazole (R05223, EC 2.7.8.26). Catalysed by adenosylcobinamide-GDP ribazoletransferase: cobS (Curi_c05800).

[Reaction sequence 36 (genes listed for only part of it)]
(1) GTP <=> 2,5-Diamino-6-(5-phospho-D-ribosylamino)pyrimidin-4(3H)-one. GTP + 4 H2O <=> Formate + 2,5-Diamino-6-(5-phospho-D-ribosylamino)pyrimidin-4(3H)-one + 2 Orthophosphate (R00425, EC 3.5.4.25). Catalysed by 3,4-dihydroxy 2-butanone 4-phosphate synthase / GTP cyclohydrolase II: ribBA (Curi_c25970).
(2) 2,5-Diamino-6-(5-phospho-D-ribosylamino)pyrimidin-4(3H)-one <=> 5-Amino-6-(5'-phosphoribosylamino)uracil. 2,5-Diamino-6-(5-phospho-D-ribosylamino)pyrimidin-4(3H)-one + H2O <=> 5-Amino-6-(5'-phosphoribosylamino)uracil + Ammonia (R03459, EC 3.5.4.26). Catalysed by diaminohydroxyphosphoribosylaminopyrimidine deaminase / 5-amino-6-(5-phosphoribosylamino)uracil reductase: ribD (Curi_c25950).
(3) 5-Amino-6-(5'-phosphoribosylamino)uracil <=> 5-Amino-6-(5'-phospho-D-ribitylamino)uracil. 5-Amino-6-(5'-phospho-D-ribitylamino)uracil + NADP+ <=> 5-Amino-6-(5'-phosphoribosylamino)uracil + NADPH + H+ (R03458, EC 1.1.1.193). Catalysed by diaminohydroxyphosphoribosylaminopyrimidine deaminase / 5-amino-6-(5-phosphoribosylamino)uracil reductase: ribD.
(4) 5-Amino-6-(5'-phospho-D-ribitylamino)uracil <=> 5-Amino-6-(1-D-ribitylamino)uracil. Reaction R07280. No gene is listed for this step.
(5) New starting compound: D-Ribulose 5-phosphate <=> L-3,4-Dihydroxybutan-2-one 4-phosphate. D-Ribulose 5-phosphate <=> L-3,4-Dihydroxybutan-2-one 4-phosphate + Formate (R07281, EC 4.1.99.12). Catalysed by 3,4-dihydroxy 2-butanone 4-phosphate synthase / GTP cyclohydrolase II: ribBA.
(6) 5-Amino-6-(1-D-ribitylamino)uracil + L-3,4-Dihydroxybutan-2-one 4-phosphate <=> 6,7-Dimethyl-8-(D-ribityl)lumazine. 5-Amino-6-(1-D-ribitylamino)uracil + L-3,4-Dihydroxybutan-2-one 4-phosphate <=> 6,7-Dimethyl-8-(D-ribityl)lumazine + 2 H2O + Orthophosphate (R04457, EC 2.5.1.78). Catalysed by 6,7-dimethyl-8-ribityllumazine synthase: ribH (Curi_c25980).
(7) 6,7-Dimethyl-8-(D-ribityl)lumazine <=> Riboflavin. 2 6,7-Dimethyl-8-(D-ribityl)lumazine <=> Riboflavin + 5-Amino-6-(1-D-ribitylamino)uracil (R00066, EC 2.5.1.9). Catalysed by riboflavin synthase: ribE (Curi_c25960).
(8) Riboflavin <=> FMN. ATP + Riboflavin <=> ADP + FMN (R00549, EC 2.7.1.26). Catalysed by riboflavin kinase / FMN adenylyltransferase: ribF (Curi_c15520).
(9) FMN <=> FAD. ATP + FMN <=> Diphosphate + FAD (R00161, EC 2.7.7.2). Catalysed by riboflavin kinase / FMN adenylyltransferase: ribF.

[Reaction sequence 37 (genes listed for only part of it)]
(1) L-Aspartate <=> 4-Phospho-L-aspartate. Reaction R00480 (lysC1, lysC2), as in step 1 of reaction sequence 4.
(2) 4-Phospho-L-aspartate <=> L-Aspartate 4-semialdehyde. Reaction R02291 (asd), as in step 2 of reaction sequence 4.
(3) L-Aspartate 4-semialdehyde <=> L-Homoserine. Reaction R01773 (hom), as in step 3 of reaction sequence 10. Alternatively: Reaction R01775 (hom), as in step 3 of reaction sequence 10.
(4) L-Homoserine <=> O-Succinyl-L-homoserine. Succinyl-CoA + L-Homoserine <=> CoA + O-Succinyl-L-homoserine (R01777, EC 2.3.1.46). Catalysed by homoserine O-succinyltransferase/O-acetyltransferase: metA (Curi_c12260).
(5) O-Succinyl-L-homoserine <=> L-Cystathionine. Reaction R03260. No gene is listed for this step.
(6) From the product of step 3: L-Homoserine <=> O-Phospho-L-homoserine. Reaction R01771 (thrB), as in step 4 of reaction sequence 10.
(7) O-Phospho-L-homoserine <=> L-Cystathionine. Reaction R13363. No gene is listed for this step.
(8) L-Cystathionine <=> L-Homocysteine. L-Cystathionine + H2O <=> L-Homocysteine + Ammonia + Pyruvate (R01286, EC 4.4.1.13). Catalysed by cysteine-S-conjugate beta-lyase: patB (Curi_c11700).
(9) L-Homocysteine <=> L-Methionine. 5-Methyltetrahydrofolate + L-Homocysteine <=> Tetrahydrofolate + L-Methionine (R00946, EC 2.1.1.13). Catalysed by 5-methyltetrahydrofolate--homocysteine methyltransferase: metH1 (Curi_c25320); methionine synthase / methylenetetrahydrofolate reductase (NADH): Curi_c25440.

[Reaction sequence 38]
(1) D-Glyceraldehyde 3-phosphate + Pyruvate <=> 1-Deoxy-D-xylulose 5-phosphate. Pyruvate + D-Glyceraldehyde 3-phosphate <=> 1-Deoxy-D-xylulose 5-phosphate + CO2 (R05636, EC 2.2.1.7). Catalysed by 1-deoxy-D-xylulose-5-phosphate synthase: dxs (Curi_c13870).
(2) 1-Deoxy-D-xylulose 5-phosphate <=> 2-C-Methyl-D-erythritol 4-phosphate. 2-C-Methyl-D-erythritol 4-phosphate + NADP+ <=> 1-Deoxy-D-xylulose 5-phosphate + NADPH + H+ (R05688, EC 1.1.1.267). Catalysed by 1-deoxy-D-xylulose-5-phosphate reductoisomerase: dxr (Curi_c15650).
(3) 2-C-Methyl-D-erythritol 4-phosphate <=> 4-(Cytidine 5'-diphospho)-2-C-methyl-D-erythritol. 2-C-Methyl-D-erythritol 4-phosphate + CTP <=> 4-(Cytidine 5'-diphospho)-2-C-methyl-D-erythritol + Diphosphate (R05633, EC 2.7.7.60). Catalysed by 2-C-methyl-D-erythritol 4-phosphate cytidylyltransferase: ispD (Curi_c23110).

The pathway described above: Metabolic pathways - Gottschalkia acidurici
KEGG pathway cad01100
